626932.0 (lanl/friendlyNets): Lipopolysaccharide biosynthesis
Organism: Alistipes indistinctus
20 reactions and 14 genes.
The model file names no subsystems; reactions are grouped by the subsystem or pathway that their identifiers have in BiGG, VMH, KEGG or MetaCyc, so a group may be only a fragment of its pathway.

1. phosphoenolpyruvate:D-arabinose-5-phosphate C-(1-carboxyvinyl)transferase (phosphate-hydrolysing, 2-carboxy-2-oxoethyl-forming) (rxn02331_c0), EC 2.5.1.55, 4.1.2.16
   H2O + Phosphoenolpyruvate + D-Arabinose5-phosphate → 3-Deoxy-D-manno-octulosonate8-phosphate + Phosphate  (cytosol)
   Genes: BCG53282.1

2. 3-Deoxy-D-manno-octulosonate-8-phosphate 8-phosphohydrolase (rxn02404_c0), EC 3.1.3.45
   H2O + 3-Deoxy-D-manno-octulosonate8-phosphate → KDO + Phosphate  (cytosol)
   Genes: BCG54932.1

3. CTP:3-deoxy-D-manno-octulosonate cytidylyltransferase (rxn02405_c0), EC 2.7.7.38
   CTP + KDO → CMP-KDO + PPi + H+  (cytosol)
   Genes: BCG55304.1

4. CMP-3-deoxy-D-manno-oct-2-ulosonate:(KDO)-lipid IVA 3-deoxy-D-manno-oct-2-ulosonate transferase (rxn03439_c0), EC 2.4.99.13
   KDO-lipid IV(A) + CMP-KDO ⇌ CMP + H+ + kdo2-lipid iva  (cytosol)
   Genes: BCG53755.1

5. Endotoxin Synthesis (lauroyl transferase) (rxn06865_c0), EC 2.3.1.-, 2.3.1.241
   kdo2-lipid iva + Dodecanoyl-ACP → Lauroyl-KDO2-lipid IV(A) + ACP  (cytosol)
   Genes: BCG53063.1

6. Endotoxin Synthesis (myristoyl transferase) (rxn06848_c0), EC 2.3.1.-
   Lauroyl-KDO2-lipid IV(A) + Myristoyl-ACP → kdo2-lipid a + ACP  (cytosol)

7. CMP-3-deoxy-D-manno-oct-2-ulosonate:lipid IVA 3-deoxy-D-manno-oct-2-ulosonate transferase (rxn03182_c0), EC 2.4.99.12
   CMP-KDO + Lipid IV(A) ⇌ CMP + H+ + KDO-lipid IV(A)  (cytosol)
   Genes: BCG53755.1

8. D-glycero-beta-D-manno-heptose-7-phosphate aldose-ketose-isomerase (rxn03917_c0), EC 5.3.1.28
   Sedoheptulose7-phosphate ⇌ D-Glycero-D-manno-heptose7-phosphate  (cytosol)
   Genes: BCG53914.1

9. ATP:D-glycero-beta-D-manno-heptose 7-phosphate 1-phosphotransferase (rxn03918_c0), EC 2.7.1.167
   ATP + D-Glycero-D-manno-heptose7-phosphate → D-Glycero-D-manno-heptose1-7-bisphosphate + ADP + H+  (cytosol)

10. D-glycero-beta-D-manno-heptose 1,7-bisphosphate 7-phosphohydrolase (rxn03919_c0), EC 3.1.3.82
   H2O + D-Glycero-D-manno-heptose1-7-bisphosphate → D-Glycero-D-manno-heptose1-phosphate + Phosphate  (cytosol)

11. ATP:D-glycero-beta-D-manno-heptose 1-phosphate adenylyltransferase (rxn03916_c0), EC 2.7.7.70
   ATP + D-Glycero-D-manno-heptose1-phosphate → ADP-D-glycero-D-manno-heptose + PPi  (cytosol)

12. ADP-D-glycero-D-manno-heptose 6-epimerase (rxn03511_c0), EC 5.1.3.20
   ADP-D-glycero-D-manno-heptose → ADP-L-glycero-D-manno-heptose  (cytosol)

13. (R)-3-Hydroxytetradecanoly-[acyl-carrier-protein]:UDP-N-acetyl-glucosamine 3-O-(3-hydroxytetradecanoyl)transferase (rxn06729_c0), EC 2.3.1.129
   UDP-N-acetylglucosamine + H+ + HMA → UDP-3-O-(beta-hydroxymyristoyl)-N-acetylglucosamine + ACP  (cytosol)
   Genes: BCG53337.1 or BCG53812.1

14. UDP-3-O-[(3R)-3-hydroxymyristoyl]-N-acetylglucosamine amidohydrolase (rxn03146_c0), EC 3.5.1.108
   UDP-3-O-(beta-hydroxymyristoyl)-N-acetylglucosamine + H2O ⇌ Acetate + UDP-3-O-(beta-hydroxymyristoyl)-D-glucosamine  (cytosol)
   Genes: BCG53338.1

15. (3R)-3-hydroxymyristoyl-[acyl-carrier protein]:UDP-3-O-[(3R)-3-hydroxymyristoyl]-alpha-D-glucosamine N-acetyltransferase (rxn06723_c0), EC 2.3.1.191
   UDP-3-O-(beta-hydroxymyristoyl)-D-glucosamine + HMA → UDP-2,3-bis(3-hydroxytetradecanoyl)glucosamine + ACP  (cytosol)
   Genes: BCG53089.1

16. UDP-2,3-bis(3-hydroxytetradecanoyl)glucosamine:2,3-bis-(3-hydroxytetradecanoyl)-alpha-D-glucosaminyl-1-phosphate 2,3-bis(3-hydroxytetradecanoyl)-glucosaminyltransferase (rxn03159_c0), EC 2.4.1.182
   UDP-2,3-bis(3-hydroxytetradecanoyl)glucosamine + Lipid X ⇌ UDP + Lipid A disaccharide  (cytosol)
   Genes: BCG53033.1

17. ATP:2,3,2',3'-tetrakis(3-hydroxytetradecanoyl)-D-glucosaminyl-beta-D-1,6-glucosaminyl-alpha-phosphate 4-O'-phosphotransferase (rxn03181_c0), EC 2.7.1.130
   Lipid A disaccharide + ATP → Lipid IV(A) + ADP + H+  (cytosol)
   Genes: BCG53863.1

18. UDP-2,3-bis[(3R)-3-hydroxymyristoyl]-alpha-D-glucosamine 2,3-bis[(3R)-3-hydroxymyristoyl]-beta-D-glucosaminyl 1-phosphate phosphohydrolase (rxn03130_c0), EC 3.6.1.54
   H2O + UDP-2,3-bis(3-hydroxytetradecanoyl)glucosamine → 2 H+ + UMP + Lipid X  (cytosol)
   Genes: BCG53487.1

19. D-glycero-alpha-D-manno-heptose 7-phosphate aldose-ketose-isomerase (rxn16611_c0), EC 5.3.1.28
   Sedoheptulose7-phosphate ⇌ (5R)-5-[(1R)-1-hydroxy-2-(phosphonatooxy)ethyl]-alpha-D-lyxopyranose  (cytosol)
   Genes: BCG53914.1

20. ATP:D-glycero-alpha-D-manno-heptose 7-phosphate 1-phosphotransferase (rxn16612_c0), EC 2.7.1.168
   ATP + (5R)-5-[(1R)-1-hydroxy-2-(phosphonatooxy)ethyl]-alpha-D-lyxopyranose → (5R)-5-[(1R)-1-hydroxy-2-(phosphonatooxy)ethyl]-1-O-phosphonato-alpha-D-lyxopyranose + ADP + H+  (cytosol)
   Genes: BCG53128.1

Genes: BCG53863.1, BCG53282.1, BCG54932.1, BCG53033.1, BCG53089.1, BCG53914.1, BCG53338.1, BCG55304.1, BCG53063.1, BCG53755.1, BCG53337.1, BCG53812.1, BCG53487.1, BCG53128.1